Oscillatoria-nigro-viridis (paromita98/RECONSTRUCTION-OF-GENOME-SCALE-METABOLIC-MODEL): purine deoxyribonucleosides degradation II
Organism: an organism or community that the file does not name
13 reactions and 1 gene.

1. Adenosine aminohydrolase, EC 3.5.4.4
   H2O + H+ + Adenosine => NH3 + Inosine  (cytosol)
   Genes: NC_019729_1_3518995_3519777

2. inosine:phosphate alpha-D-ribosyltransferase, EC 2.4.2.1
   Phosphate + Inosine <=> Ribose 1-phosphate + HYXN  (cytosol)
   Genes: NC_019729_1_3518995_3519777

3. Deoxyinosine:orthophosphate ribosyltransferase, EC 2.4.2.1
   Phosphate + Deoxyinosine <=> HYXN + deoxyribose-1-phosphate  (cytosol)
   Genes: NC_019729_1_3518995_3519777

4. Deoxyguanosine:orthophosphate ribosyltransferase, EC 2.4.2.1
   Phosphate + Deoxyguanosine <=> Guanine + deoxyribose-1-phosphate  (cytosol)
   Genes: NC_019729_1_3518995_3519777

5. guanosine:phosphate alpha-D-ribosyltransferase, EC 2.4.2.1
   Phosphate + Guanosine <=> Ribose 1-phosphate + Guanine  (cytosol)
   Genes: NC_019729_1_3518995_3519777

6. Adenosine:phosphate alpha-D-ribosyltransferase, EC 2.4.2.1
   Phosphate + Adenosine <=> Adenine + Ribose 1-phosphate  (cytosol)
   Genes: NC_019729_1_3518995_3519777

7. Deoxyadenosine:orthophosphate ribosyltransferase, EC 2.4.2.1
   Phosphate + Deoxyadenosine <=> Adenine + deoxyribose-1-phosphate  (cytosol)
   Genes: NC_019729_1_3518995_3519777

8. deoxyuridine:orthophosphate 2-deoxy-D-ribosyltransferase, EC 2.4.2.1
   Phosphate + Deoxyuridine <=> Uracil + deoxyribose-1-phosphate  (cytosol)
   Genes: NC_019729_1_3518995_3519777

9. purine-nucleoside:phosphate ribosyltransferase, EC 2.4.2.1
   Phosphate + Nebularine <=> Ribose 1-phosphate + Purine  (cytosol)
   Genes: NC_019729_1_3518995_3519777

10. N-Ribosylnicotinamide:orthophosphate ribosyltransferase, EC 2.4.2.1
   Phosphate + N-Ribosylnicotinamide => H+ + Ribose 1-phosphate + Nicotinamide  (cytosol)
   Genes: NC_019729_1_3518995_3519777

11. Nicotinate D-ribonucleoside:orthophosphate ribosyltransferase, EC 2.4.2.1
   Phosphate + Nicotinate D-ribonucleoside => H+ + Ribose 1-phosphate + Niacin  (cytosol)
   Genes: NC_019729_1_3518995_3519777

12. Xanthosine:orthophosphate ribosyltransferase, EC 2.4.2.1
   Phosphate + Xanthosine => Ribose 1-phosphate + XAN  (cytosol)
   Genes: NC_019729_1_3518995_3519777

13. Deoxyadenosine aminohydrolase, EC 3.5.4.4
   H2O + H+ + Deoxyadenosine => NH3 + Deoxyinosine  (cytosol)
   Genes: NC_019729_1_3518995_3519777